# De Novo Triacylglycerol Biosynthesis TG(20:0/a-17:0/i-13:0) (SMP0034001, PW034903)

Organism: Homo sapiens
Category: Metabolite Pathway / Metabolic

## Description
A triglyceride (TG, triacylglycerol, TAG, or triacylglyceride) is an ester derived from glycerol and three fatty acids. Triglycerides are the main constituents of body fat in humans and other animals, as well as vegetable fat. They are also present in the blood to enable the bidirectional transference of adipose fat and blood glucose from the liver, and are a major component of human skin oils. (Wikipedia) De novo biosynthesis of triglycerides is also known as the phosphatidic acid pathway, and it is mainly associated with the liver and adipose tissue. All membrane-localized enzymes are coloured dark green in the image. First, dihydroxyacetone phosphate (or glycerone phosphate) from glycolysis is used by the cytosolic enzyme glycerol-3-phosphate dehydrogenase [NAD(+)] to synthesize sn-glycerol 3-phosphate. Second, the mitochondrial outer membrane enzyme glycerol-3-phosphate acyltransferase esterifies an acyl-group to the sn-1 position of sn-glycerol 3-phosphate to form 1-acyl-sn-glycerol 3-phosphate (lysophosphatidic acid or LPA). The next three steps are localized to the endoplasmic reticulum membrane. The enzyme 1-acyl-sn-glycerol-3-phosphate acyltransferase converts LPA into phosphatidic acid (1,2-diacyl-sn-glycerol 3-phosphate) by esterifying an acyl-group to the sn-2 position of the glycerol backbone. Next, magnesium-dependent phosphatidate phosphatase catalyzes the conversion of phosphatidic acid into diacylglycerol. Last, the enzyme diacylglycerol O-acyltransferase synthesizes triacylglycerol from diacylglycerol and a fatty acyl-CoA.

## Proteins
Glycerol-3-phosphate acyltransferase 1, mitochondrial (GPAM, Q9HCL2); Glycerol-3-phosphate dehydrogenase [NAD(+)], cytoplasmic (GPD1, P21695); 1-acyl-sn-glycerol-3-phosphate acyltransferase alpha (AGPAT1, Q99943); Diacylglycerol O-acyltransferase 1 (DGAT1, O75907); Phosphatidate phosphatase LPIN1 (LPIN1, Q14693)

## Metabolites
Anteisoheptadecanoyl-CoA; Coenzyme A; DG(20:0/a-17:0/0:0); Dihydroxyacetone phosphate; Eicosanoyl-CoA; Glycerol 3-phosphate; Hydrogen Ion; Isotridecanoyl-CoA; LPA(20:0/0:0); NAD; NADH; PA(20:0/a-17:0); Phosphate; TG(20:0/a-17:0/i-13:0); Water

## Reactions
1. NADH + Dihydroxyacetone phosphate + Hydrogen Ion => NAD + Glycerol 3-phosphate; catalysed by Glycerol-3-phosphate dehydrogenase [NAD(+)], cytoplasmic (GPD1)
2. Eicosanoyl-CoA + Glycerol 3-phosphate => Coenzyme A + LPA(20:0/0:0); catalysed by Glycerol-3-phosphate acyltransferase 1, mitochondrial (GPAM)
3. Anteisoheptadecanoyl-CoA + LPA(20:0/0:0) => Coenzyme A + PA(20:0/a-17:0); catalysed by 1-acyl-sn-glycerol-3-phosphate acyltransferase alpha (AGPAT1)
4. Water + PA(20:0/a-17:0) => DG(20:0/a-17:0/0:0) + Phosphate; catalysed by Phosphatidate phosphatase LPIN1 (LPIN1)
5. Isotridecanoyl-CoA + DG(20:0/a-17:0/0:0) => Coenzyme A + TG(20:0/a-17:0/i-13:0); catalysed by Diacylglycerol O-acyltransferase 1 (DGAT1)

## Linked pathways
Glycolysis via Dihydroxyacetone phosphate

## References
PMID 18238778, PMID 21873652, PMID 16214399, PMID 8944226, PMID 24549054, PMID 7772607, PMID 14702039, PMID 17974005